Lipopolysaccharide biosynthesis in Puniceispirillum marinum (strain IMCC1322)
Subsystem of Path2Models BMID000000140445, a genome-scale metabolic model of Puniceispirillum marinum (strain IMCC1322). It holds 19 reactions and 24 genes.
The model assigns no subsystems; reactions are grouped by the KEGG pathway of their KEGG reaction, so a group may be only a fragment of its pathway. Arrows are two-way because the pipeline did not curate directions.

reaction | equation | compartment | EC | gene rule | PMID
D-glycero-beta-D-manno-heptose-7-phosphate aldose-ketose-isomerase | sedoheptulose 7-phosphate(2-) ⇌ D-glycero-beta-D-manno-heptose 7-phosphate | intracellular | 5.3.1.28 | SAR116_1672 | -
ATP:D-glycero-beta-D-manno-heptose 7-phosphate 1-phosphotransferase | H(+) + D-glycero-beta-D-manno-heptose 1,7-bisphosphate + ADP ⇌ D-glycero-beta-D-manno-heptose 7-phosphate + ATP | intracellular | 2.7.1.167 | SAR116_0704 | -
D-glycero-beta-D-manno-heptose 1,7-bisphosphate 7-phosphohydrolase | D-glycero-beta-D-manno-heptose 1,7-bisphosphate + H2O ⇌ D-glycero-beta-D-manno-heptose 1-phosphate + phosphate | intracellular | 3.1.3.82 | SAR116_1805 or MetaCyc_GI1I_1829_MONOMER | -
ATP:D-glycero-beta-D-manno-heptose 1-phosphate adenylyltransferase | H(+) + D-glycero-beta-D-manno-heptose 1-phosphate + ATP ⇌ diphosphate(3-) + ADP-D-glycero-D-manno-heptose(2-) | intracellular | 2.7.7.70 | SAR116_0704 | -
CTP:3-deoxy-D-manno-octulosonate cytidylyltransferase | H(+) + diphosphate(3-) + CMP-3-deoxy-D-manno-octulosonate ⇌ CTP(3-) + 3-deoxy-D-manno-octulosonate | intracellular | 2.7.7.38 | SAR116_1487 or MetaCyc_GI1I_1508_MONOMER | -
3-Deoxy-D-manno-octulosonate-8-phosphate 8-phosphohydrolase | phosphate + 3-deoxy-D-manno-octulosonate ⇌ 8-phosphonato-3-deoxy-D-manno-oct-2-ulosonate(3-) + H2O | intracellular | 3.1.3.45 | MetaCyc_GI1I_2439_MONOMER | -
phosphoenolpyruvate:D-arabinose-5-phosphate C-(1-carboxyvinyl)transferase (phosphate-hydrolysing, 2-carboxy-2-oxoethyl-forming) | D-arabinose 5-phosphate + H2O + phosphoenolpyruvate ⇌ 8-phosphonato-3-deoxy-D-manno-oct-2-ulosonate(3-) + phosphate | intracellular | 2.5.1.55, 4.1.2.16 | SAR116_0202 or MetaCyc_GI1I_208_MONOMER | -
R05146 | (KDO)2-(lauroyl)-lipid IVA + holo-[acyl-carrier protein] ⇌ a dodecanoyl-[acp] + (KDO)2-lipid IVA | intracellular | 2.3.1.- | SAR116_1135 or MetaCyc_GI1I_1150_MONOMER | -
CMP-3-deoxy-D-manno-oct-2-ulosonate:(KDO)-lipid IVA 3-deoxy-D-manno-oct-2-ulosonate transferase | H(+) + CMP + (KDO)2-lipid IVA ⇌ (KDO)-lipid IVA + CMP-3-deoxy-D-manno-octulosonate | intracellular | 2.4.99.13 | SAR116_1133 | -
CMP-3-deoxy-D-manno-oct-2-ulosonate:lipid IVA 3-deoxy-D-manno-oct-2-ulosonate transferase | H(+) + (KDO)-lipid IVA + CMP ⇌ lipid IVA(4-) + CMP-3-deoxy-D-manno-octulosonate | intracellular | 2.4.99.12 | SAR116_1133 | -
ATP:2,3,2',3'-tetrakis(3-hydroxytetradecanoyl)-D-glucosaminyl-beta-D-1,6-glucosaminyl-alpha-phosphate 4-O'-phosphotransferase | H(+) + lipid IVA(4-) + ADP ⇌ lipid A disaccharide + ATP | intracellular | 2.7.1.130 | SAR116_1134 or MetaCyc_GI1I_1149_MONOMER | -
UDP-2,3-bis(3-hydroxytetradecanoyl)glucosamine:2,3-bis-(3-hydroxytetradecanoyl)-alpha-D-glucosaminyl-1-phosphate 2,3-bis(3-hydroxytetradecanoyl)-glucosaminyltransferase | H(+) + lipid A disaccharide + UDP ⇌ UDP-2,3-bis(3-hydroxytetradecanoyl)-D-glucosamine(2-) + lipid X(2-) | intracellular | 2.4.1.182 | SAR116_0505 or MetaCyc_GI1I_517_MONOMER or MetaCyc_GI1I_1500_MONOMER or MetaCyc_GI1I_2347_MONOMER | -
UDP-2,3-bis[(3R)-3-hydroxymyristoyl]-alpha-D-glucosamine 2,3-bis[(3R)-3-hydroxymyristoyl]-beta-D-glucosaminyl 1-phosphate phosphohydrolase | 2 H(+) + lipid X(2-) + UMP(2-) ⇌ UDP-2,3-bis(3-hydroxytetradecanoyl)-D-glucosamine(2-) + H2O | intracellular | 3.6.1.54 | MetaCyc_GI1I_2473_MONOMER | -
(3R)-3-hydroxymyristoyl-[acyl-carrier protein]:UDP-3-O-[(3R)-3-hydroxymyristoyl]-alpha-D-glucosamine N-acetyltransferase | UDP-2,3-bis(3-hydroxytetradecanoyl)-D-glucosamine(2-) + holo-[acyl-carrier protein] ⇌ (3R)-3-Hydroxytetradecanoyl-[acyl-carrier protein] + UDP-3-O-[(3R)-3-hydroxytetradecanoyl]-D-glucosamine(1-) | intracellular | 2.3.1.191 | SAR116_0509 | -
(R)-3-Hydroxytetradecanoly-[acyl-carrier-protein]:UDP-N-acetyl-glucosamine 3-O-(3-hydroxytetradecanoyl)transferase | UDP-3-O-[(3R)-3-hydroxytetradecanoyl]-N-acetyl-alpha-D-glucosamine + holo-[acyl-carrier protein] ⇌ (3R)-3-Hydroxytetradecanoyl-[acyl-carrier protein] + UDP-N-acetyl-alpha-D-glucosamine(2-) | intracellular | 2.3.1.129 | SAR116_0507 | -
UDP-3-O-[(3R)-3-hydroxymyristoyl]-N-acetylglucosamine amidohydrolase | H2O + UDP-3-O-[(3R)-3-hydroxytetradecanoyl]-N-acetyl-alpha-D-glucosamine ⇌ UDP-3-O-[(3R)-3-hydroxytetradecanoyl]-D-glucosamine(1-) + acetate | intracellular | 3.5.1.108 | SAR116_2327 or MetaCyc_GI1I_2357_MONOMER | -
ATP:D-glycero-alpha-D-manno-heptose 7-phosphate 1-phosphotransferase | H(+) + D-glycero-alpha-D-manno-heptose 1,7-bisphosphate + ADP ⇌ ATP + D-glycero-alpha-D-manno-heptose 7-phosphate | intracellular | 2.7.1.168 | SAR116_0985 | -
D-glycero-alpha-D-manno-heptose 7-phosphate aldose-ketose-isomerase | sedoheptulose 7-phosphate(2-) ⇌ D-glycero-alpha-D-manno-heptose 7-phosphate | intracellular | 5.3.1.28 | SAR116_1672 | -
D-glycero-alpha-D-manno-heptose 1,7-bisphosphate 7-phosphohydrolase | H2O + D-glycero-alpha-D-manno-heptose 1,7-bisphosphate ⇌ D-glycero-alpha-D-manno-heptose 1-phosphate + phosphate | intracellular | 3.1.3.83 | SAR116_1805 | -